One subsystem of AGORA2 Streptococcus agalactiae MRI Z1 203, a genome-scale metabolic model of Streptococcus agalactiae MRI Z1 203, version 2.01: 5 reactions and 5 genes.

1. L-Glutamate 5-Semialdehyde Dehydratase (Spontaneous)
   L-Glutamate 5-semialdehyde => 1-Pyrroline-5-carboxylate + H2O + H+  (cytosol)

2. Glycine Amidinotransferase, Cytosolic, EC 2.1.4.1
   L-arginine + Glycine <=> guanidinoacetic acid + Ornithine  (cytosol)
   Genes: fsa [WP_000873297.1] or SAG0116_RS0109220 or SAG0116_RS0103945

3. ornithine carbamoyltransferase, EC 2.1.3.3
   Carbamoyl phosphate + Ornithine <=> L-citrulline + H+ + phosphate  (cytosol)
   Genes: 1154840.3.162_21.peg or 1154840.3.201_21.peg

4. Ornithine Decarboxylase, EC 4.1.1.17
   H+ + Ornithine => CO2 + Putrescine  (cytosol)

5. Spermidine Synthase, EC 2.5.1.16
   S-Adenosylmethioninamine + Putrescine => 5-Methylthioadenosine + H+ + Spermidine  (cytosol)

Genes: fsa, SAG0116_RS0109220, SAG0116_RS0103945, 1154840.3.162_21.peg, 1154840.3.201_21.peg

Subsystem: Urea cycle